Cell wall biosynthesis in Parabacteroides distasonis ATCC 8503
Subsystem of Parabacteroides distasonis ATCC 8503 (maitevs/proyecto_redes), a genome-scale metabolic model of Parabacteroides distasonis ATCC 8503. It holds 44 reactions and 13 genes.
The model file names no subsystems; reactions are grouped by the subsystem or pathway that their identifiers have in BiGG, VMH, KEGG or MetaCyc, so a group may be only a fragment of its pathway.

1. Anteisopentadecanoyl-lipoteichoic acid synthesis (n=24), linked, unsubstituted
   24 CDP-glycerol + Diglucosyl-1,2 dianteisopentadecanoylglycerol ⇌ Anteisopentadecanoyllipoteichoic acid (n=24), linked, unsubstituted + 24 CMP + 24 Proton  (cytosol)
   Genes: 435591.18.peg.1375 or 435591.18.peg.3906

2. Anteisopentadecanoyl-lipoteichoic acid synthesis (n=24), linked, N-acetylglucosamine substituted
   Anteisopentadecanoyllipoteichoic acid (n=24), linked, unsubstituted + 24 UDP-N-acetyl-alpha-D-glucosamine(2-) ⇌ Anteisopentadecanoyllipoteichoic acid (n=24), linked,-N-acetyl-D-glucosamine + 24 Proton + 24 UDP  (cytosol)
   Genes: 435591.18.peg.15 or 435591.18.peg.3291 or 435591.18.peg.1631 or 435591.18.peg.300 or 435591.18.peg.1449 or 435591.18.peg.2262

3. Anteisopentadecanoyl-lipoteichoic acid synthesis n=24 linked glucose substituted
   Anteisopentadecanoyllipoteichoic acid (n=24), linked, unsubstituted + 24 UDPglucose ⇌ Anteisopentadecanoyllipoteichoic acid (n=24), linked, glucose substituted + 24 Proton + 24 UDP  (cytosol)
   Genes: 435591.18.peg.30 or 435591.18.peg.2851 or 435591.18.peg.1617

4. Anteisoheptadecanoyl-lipoteichoic acid synthesis (n=24), linked, unsubstituted
   24 CDP-glycerol + Diglucosyl-1,2 dianteisoheptadecanoylglycerol ⇌ Anteisoheptadecanoyllipoteichoic acid (n=24), linked, unsubstituted + 24 CMP + 24 Proton  (cytosol)
   Genes: 435591.18.peg.1375 or 435591.18.peg.3906

5. Anteisoheptadecanoyl-lipoteichoic acid synthesis (n=24), linked, N-acetylglucosamine substituted
   Anteisoheptadecanoyllipoteichoic acid (n=24), linked, unsubstituted + 24 UDP-N-acetyl-alpha-D-glucosamine(2-) ⇌ Anteisoheptadecanoyllipoteichoic acid (n=24), linked,-N-acetyl-D-glucosamine + 24 Proton + 24 UDP  (cytosol)
   Genes: 435591.18.peg.15 or 435591.18.peg.3291 or 435591.18.peg.1631 or 435591.18.peg.300 or 435591.18.peg.1449 or 435591.18.peg.2262

6. Anteisoheptadecanoyl-lipoteichoic acid synthesis n=24 linked glucose substituted
   Anteisoheptadecanoyllipoteichoic acid (n=24), linked, unsubstituted + 24 UDPglucose ⇌ Anteisoheptadecanoyllipoteichoic acid (n=24), linked, glucose substituted + 24 Proton + 24 UDP  (cytosol)
   Genes: 435591.18.peg.30 or 435591.18.peg.2851 or 435591.18.peg.1617

7. Peptidoglycan subunit synthesis
   Proton + Peptidoglycan polymer (n-1 subunits) + Undecaprenyl-diphospho-N-acetylmuramoyl-(N-acetylglucosamine)-L-ala-D-glu-meso-2,6-diaminopimeloyl-D-ala-D-ala → Carbon dioxide + Peptidoglycan polymer (n subunits) + Undecaprenyl diphosphate  (cytosol)
   Genes: 435591.18.peg.952

8. Isoheptadecanoyl-UDP-glucosyltransferase (monoglucosyl)
   1,2-Diisoheptadecanoyl-sn-glycerol + UDPglucose ⇌ Proton + Monoglucosyl-1,2 diisoheptadecanoylglycerol + UDP  (cytosol)
   Genes: 435591.18.peg.1875

9. Isoheptadecanoyl-UDP-glucosyltransferase (diglucosyl)
   Monoglucosyl-1,2 diisoheptadecanoylglycerol + UDPglucose ⇌ Diglucosyl-1,2 diisoheptadecanoylglycerol + Proton + UDP  (cytosol)
   Genes: 435591.18.peg.1875

10. Isoheptadecanoyl-lipoteichoic acid synthesis (n=24), linked, unsubstituted
   24 CDP-glycerol + Diglucosyl-1,2 diisoheptadecanoylglycerol ⇌ 24 CMP + 24 Proton + Isoheptadecanoyllipoteichoic acid (n=24), linked, unsubstituted  (cytosol)
   Genes: 435591.18.peg.1375 or 435591.18.peg.3906

11. Isoheptadecanoyl-lipoteichoic acid synthesis (n=24), linked, N-acetylglucosamine substituted
   Isoheptadecanoyllipoteichoic acid (n=24), linked, unsubstituted + 24 UDP-N-acetyl-alpha-D-glucosamine(2-) ⇌ 24 Proton + Isoheptadecanoyllipoteichoic acid (n=24), linked,-N-acetyl-D-glucosamine + 24 UDP  (cytosol)
   Genes: 435591.18.peg.15 or 435591.18.peg.3291 or 435591.18.peg.1631 or 435591.18.peg.300 or 435591.18.peg.1449 or 435591.18.peg.2262

12. Isoheptadecanoyl-lipoteichoic acid synthesis n=24 linked glucose substituted
   Isoheptadecanoyllipoteichoic acid (n=24), linked, unsubstituted + 24 UDPglucose ⇌ 24 Proton + Isoheptadecanoyllipoteichoic acid (n=24), linked, glucose substituted + 24 UDP  (cytosol)
   Genes: 435591.18.peg.30 or 435591.18.peg.2851 or 435591.18.peg.1617

13. Isopentadecanoyl-UDP-glucosyltransferase (monoglucosyl)
   1,2-Diisopentadecanoyl-sn-glycerol + UDPglucose ⇌ Proton + Monoglucosyl-1,2 diisopentadecanoylglycerol + UDP  (cytosol)
   Genes: 435591.18.peg.1875

14. Isopentadecanoyl-UDP-glucosyltransferase (diglucosyl)
   Monoglucosyl-1,2 diisopentadecanoylglycerol + UDPglucose ⇌ Diglucosyl-1,2 diisopentadecanoylglycerol + Proton + UDP  (cytosol)
   Genes: 435591.18.peg.1875

15. Isopentadecanoyl-lipoteichoic acid synthesis (n=24), linked, unsubstituted
   24 CDP-glycerol + Diglucosyl-1,2 diisopentadecanoylglycerol ⇌ 24 CMP + 24 Proton + Isopentadecanoyllipoteichoic acid (n=24), linked, unsubstituted  (cytosol)
   Genes: 435591.18.peg.1375 or 435591.18.peg.3906

16. Isopentadecanoyl-lipoteichoic acid synthesis (n=24), linked, N-acetylglucosamine substituted
   Isopentadecanoyllipoteichoic acid (n=24), linked, unsubstituted + 24 UDP-N-acetyl-alpha-D-glucosamine(2-) ⇌ 24 Proton + Isopentadecanoyllipoteichoic acid (n=24), linked,-N-acetyl-D-glucosamine + 24 UDP  (cytosol)
   Genes: 435591.18.peg.15 or 435591.18.peg.3291 or 435591.18.peg.1631 or 435591.18.peg.300 or 435591.18.peg.1449 or 435591.18.peg.2262

17. Isopentadecanoyl-lipoteichoic acid synthesis n=24 linked glucose substituted
   Isopentadecanoyllipoteichoic acid (n=24), linked, unsubstituted + 24 UDPglucose ⇌ 24 Proton + Isopentadecanoyllipoteichoic acid (n=24), linked, glucose substituted + 24 UDP  (cytosol)
   Genes: 435591.18.peg.30 or 435591.18.peg.2851 or 435591.18.peg.1617

18. Isotetradecanoyl-UDP-glucosyltransferase (monoglucosyl)
   1,2-Diisotetradecanoyl-sn-glycerol + UDPglucose ⇌ Proton + Monoglucosyl-1,2 diisotetradecanoylglycerol + UDP  (cytosol)
   Genes: 435591.18.peg.1875

19. Isotetradecanoyl-UDP-glucosyltransferase (diglucosyl)
   Monoglucosyl-1,2 diisotetradecanoylglycerol + UDPglucose ⇌ Diglucosyl-1,2 diisotetradecanoylglycerol + Proton + UDP  (cytosol)
   Genes: 435591.18.peg.1875

20. Isotetradecanoyl-lipoteichoic acid synthesis (n=24), linked, unsubstituted
   24 CDP-glycerol + Diglucosyl-1,2 diisotetradecanoylglycerol ⇌ 24 CMP + 24 Proton + Isotetradecanoyllipoteichoic acid (n=24), linked, unsubstituted  (cytosol)
   Genes: 435591.18.peg.1375 or 435591.18.peg.3906

21. Isotetradecanoyl-lipoteichoic acid synthesis (n=24), linked, N-acetylglucosamine substituted
   Isotetradecanoyllipoteichoic acid (n=24), linked, unsubstituted + 24 UDP-N-acetyl-alpha-D-glucosamine(2-) ⇌ 24 Proton + Isotetradecanoyllipoteichoic acid (n=24), linked,-N-acetyl-D-glucosamine + 24 UDP  (cytosol)
   Genes: 435591.18.peg.15 or 435591.18.peg.3291 or 435591.18.peg.1631 or 435591.18.peg.300 or 435591.18.peg.1449 or 435591.18.peg.2262

22. Isotetradecanoyl-lipoteichoic acid synthesis n=24 linked glucose substituted
   Isotetradecanoyllipoteichoic acid (n=24), linked, unsubstituted + 24 UDPglucose ⇌ 24 Proton + Isotetradecanoyllipoteichoic acid (n=24), linked, glucose substituted + 24 UDP  (cytosol)
   Genes: 435591.18.peg.30 or 435591.18.peg.2851 or 435591.18.peg.1617

23. Isohexadecanoyl-UDP-glucosyltransferase (monoglucosyl)
   1,2-Diisohexadecanoyl-sn-glycerol + UDPglucose ⇌ Proton + Monoglucosyl-1,2 diisohexadecanoylglycerol + UDP  (cytosol)
   Genes: 435591.18.peg.1875

24. Isohexadecanoyl-UDP-glucosyltransferase (diglucosyl)
   Monoglucosyl-1,2 diisohexadecanoylglycerol + UDPglucose ⇌ Diglucosyl-1,2 diisohexadecanoylglycerol + Proton + UDP  (cytosol)
   Genes: 435591.18.peg.1875

25. Isohexadecanoyl-lipoteichoic acid synthesis (n=24), linked, unsubstituted
   24 CDP-glycerol + Diglucosyl-1,2 diisohexadecanoylglycerol ⇌ 24 CMP + 24 Proton + Isohexadecanoyllipoteichoic acid (n=24), linked, unsubstituted  (cytosol)
   Genes: 435591.18.peg.1375 or 435591.18.peg.3906

26. Isohexadecanoyl-lipoteichoic acid synthesis (n=24), linked, N-acetylglucosamine substituted
   Isohexadecanoyllipoteichoic acid (n=24), linked, unsubstituted + 24 UDP-N-acetyl-alpha-D-glucosamine(2-) ⇌ 24 Proton + Isohexadecanoyllipoteichoic acid (n=24), linked,-N-acetyl-D-glucosamine + 24 UDP  (cytosol)
   Genes: 435591.18.peg.15 or 435591.18.peg.3291 or 435591.18.peg.1631 or 435591.18.peg.300 or 435591.18.peg.1449 or 435591.18.peg.2262

27. Isohexadecanoyl-lipoteichoic acid synthesis n=24 linked glucose substituted
   Isohexadecanoyllipoteichoic acid (n=24), linked, unsubstituted + 24 UDPglucose ⇌ 24 Proton + Isohexadecanoyllipoteichoic acid (n=24), linked, glucose substituted + 24 UDP  (cytosol)
   Genes: 435591.18.peg.30 or 435591.18.peg.2851 or 435591.18.peg.1617

28. CDP-glycerol polyglycerophosphate glycerophosphotransferase
   N-Acetyl-beta-D-mannosaminyl-1,4-N-acetyl-D- glucosaminyldiphosphoundecaprenol + 45 CDP-glycerol ⇌ 45 CMP + 45 Proton + Prenol-45n teichoic acid  (cytosol)
   Genes: 435591.18.peg.1375 or 435591.18.peg.3906

29. Polyglycerol-phosphate alpha-glucosyltransferase
   Prenol-45n teichoic acid + 45 UDPglucose ⇌ 45 Proton + Prenol-45n teichoic acid-glucose substituted + 45 UDP  (cytosol)
   Genes: 435591.18.peg.30 or 435591.18.peg.2851 or 435591.18.peg.1617

30. Myristoyl-UDP-glucosyltransferase monoglucosyl
   1,2-Diacyl-sn-glycerol (ditetradecanoyl, n-C14:0) + UDPglucose ⇌ Proton + Monoglucosyl-1,2 dimyristoylglycerol + UDP  (cytosol)
   Genes: 435591.18.peg.1875

31. Myristoyl-UDP-glucosyltransferase diglucosyl
   Monoglucosyl-1,2 dimyristoylglycerol + UDPglucose ⇌ Diglucosyl-1,2 dimyristoylglycerol + Proton + UDP  (cytosol)
   Genes: 435591.18.peg.1875

32. Myristoyl-lipoteichoic acid synthesis (n=24), linked, unsubstituted
   24 CDP-glycerol + Diglucosyl-1,2 dimyristoylglycerol ⇌ 24 CMP + 24 Proton + Myristoyllipoteichoic acid (n=24), linked, unsubstituted  (cytosol)
   Genes: 435591.18.peg.1375 or 435591.18.peg.3906

33. Myristoyl-lipoteichoic acid synthesis (n=24), linked, N-acetylglucosamine substituted
   Myristoyllipoteichoic acid (n=24), linked, unsubstituted + 24 UDP-N-acetyl-alpha-D-glucosamine(2-) ⇌ 24 Proton + Myristoyllipoteichoic acid (n=24), linked,-N-acetyl-D-glucosamine + 24 UDP  (cytosol)
   Genes: 435591.18.peg.15 or 435591.18.peg.3291 or 435591.18.peg.1631 or 435591.18.peg.300 or 435591.18.peg.1449 or 435591.18.peg.2262

34. Myristoyl-lipoteichoic acid synthesis n=24 linked glucose substituted
   Myristoyllipoteichoic acid (n=24), linked, unsubstituted + 24 UDPglucose ⇌ 24 Proton + Myristoyllipoteichoic acid (n=24), linked, glucose substituted + 24 UDP  (cytosol)
   Genes: 435591.18.peg.30 or 435591.18.peg.2851 or 435591.18.peg.1617

35. Palmitoyl-UDP-glucosyltransferase monoglucosyl
   1,2-Diacyl-sn-glycerol (dihexadecanoyl, n-C16:0) + UDPglucose ⇌ Proton + Monoglucosyl-1,2 dipalmitoylglycerol + UDP  (cytosol)
   Genes: 435591.18.peg.1875

36. Palmitoyl-UDP-glucosyltransferase diglucosyl
   Monoglucosyl-1,2 dipalmitoylglycerol + UDPglucose ⇌ Diglucosyl-1,2 dipalmitoylglycerol + Proton + UDP  (cytosol)
   Genes: 435591.18.peg.1875

37. Palmitoyl-lipoteichoic acid synthesis (n=24), linked, unsubstituted
   24 CDP-glycerol + Diglucosyl-1,2 dipalmitoylglycerol ⇌ 24 CMP + 24 Proton + Palmitoyllipoteichoic acid (n=24), linked, unsubstituted  (cytosol)
   Genes: 435591.18.peg.1375 or 435591.18.peg.3906

38. Palmitoyl-lipoteichoic acid synthesis (n=24), linked, N-acetylglucosamine substituted
   Palmitoyllipoteichoic acid (n=24), linked, unsubstituted + 24 UDP-N-acetyl-alpha-D-glucosamine(2-) ⇌ 24 Proton + Palmitoyllipoteichoic acid (n=24), linked,-N-acetyl-D-glucosamine + 24 UDP  (cytosol)
   Genes: 435591.18.peg.15 or 435591.18.peg.3291 or 435591.18.peg.1631 or 435591.18.peg.300 or 435591.18.peg.1449 or 435591.18.peg.2262

39. Palmitoyl-lipoteichoic acid synthesis n=24 linked glucose substituted
   Palmitoyllipoteichoic acid (n=24), linked, unsubstituted + 24 UDPglucose ⇌ 24 Proton + Palmitoyllipoteichoic acid (n=24), linked, glucose substituted + 24 UDP  (cytosol)
   Genes: 435591.18.peg.30 or 435591.18.peg.2851 or 435591.18.peg.1617

40. Stearoyl-UDP-glucosyltransferase monoglucosyl
   1,2-Diacyl-sn-glycerol (dioctadecanoyl, n-C18:0) + UDPglucose → Proton + Monoglucosyl-1,2 distearoylglycerol + UDP  (cytosol)
   Genes: 435591.18.peg.1875

41. Stearoyl-UDP-glucosyltransferase diglucosyl
   Monoglucosyl-1,2 distearoylglycerol + UDPglucose → Diglucosyl-1,2 distearoylglycerol + Proton + UDP  (cytosol)
   Genes: 435591.18.peg.1875

42. Stearoyl-lipoteichoic acid synthesis (n=24), linked, unsubstituted
   24 CDP-glycerol + Diglucosyl-1,2 distearoylglycerol ⇌ 24 CMP + 24 Proton + Stearoyllipoteichoic acid (n=24), linked, unsubstituted  (cytosol)
   Genes: 435591.18.peg.1375 or 435591.18.peg.3906

43. Stearoyl-lipoteichoic acid synthesis (n=24), linked, N-acetylglucosamine substituted
   Stearoyllipoteichoic acid (n=24), linked, unsubstituted + 24 UDP-N-acetyl-alpha-D-glucosamine(2-) ⇌ 24 Proton + Stearoyllipoteichoic acid (n=24), linked,-N-acetyl-D-glucosamine + 24 UDP  (cytosol)
   Genes: 435591.18.peg.15 or 435591.18.peg.3291 or 435591.18.peg.1631 or 435591.18.peg.300 or 435591.18.peg.1449 or 435591.18.peg.2262

44. Stearoyl-lipoteichoic acsd synthesis n=24 linked glucose substituted
   Stearoyllipoteichoic acid (n=24), linked, unsubstituted + 24 UDPglucose ⇌ 24 Proton + Stearoyllipoteichoic acid (n=24), linked, glucose substituted + 24 UDP  (cytosol)
   Genes: 435591.18.peg.30 or 435591.18.peg.2851 or 435591.18.peg.1617